One carbon pool by folate in an organism or community that the file does not name
Subsystem of SRR9205702.asm1 (Gibbons-Lab/2021_microbiome_course_data), a genome-scale metabolic model of an organism or community that the file does not name. It holds 3 reactions and 5 genes.
The model file names no subsystems; reactions are grouped by the subsystem or pathway that their identifiers have in BiGG, VMH, KEGG or MetaCyc, so a group may be only a fragment of its pathway.

1. Dihydrofolate reductase (NAD+) (DHFR2i), EC 1.5.1.3
   7,8-Dihydrofolate + H+ + Nicotinamide adenine dinucleotide - reduced → Nicotinamide adenine dinucleotide + 5,6,7,8-Tetrahydrofolate  (cytosol)
   Genes: k141_1_89 or k141_1_90

2. Glycine cleavage complex (GCCb), EC 2.1.2.10
   S Aminomethyldihydrolipoylprotein CH6NS2X + 5,6,7,8-Tetrahydrofolate → Dihydrolipolprotein H2S2X + 5,10-Methylenetetrahydrofolate + Ammonium  (cytosol)
   Genes: k141_1_15 or k141_71_28

3. FGFT_1
   N1-(5-Phospho-D-ribosyl)glycinamide + H2O + 5,10-Methenyltetrahydrofolate → N2-Formyl-N1-(5-phospho-D-ribosyl)glycinamide + 2 H+ + 5,6,7,8-Tetrahydrofolate  (cytosol)
   Genes: k141_16_16

Genes: k141_1_89, k141_1_90, k141_16_16, k141_1_15, k141_71_28